Pathway: Viral life cycle - HIV-1 - Helicobacter cinaedi CCUG 18818 = ATCC BAA-847
KEGG pathway hcb03250
Organism: Helicobacter cinaedi CCUG 18818 = ATCC BAA-847 (Prokaryotes > Bacteria > Campylobacterota > Helicobacter)
Projected from a reference pathway through KEGG orthologs, so not all of it need apply to this organism.
Class: Genetic Information Processing > Information processing in viruses

## Genes
- ppiA (HCBAA847_1249): peptidyl-prolyl cis-trans isomerase [K03767; EC 5.2.1.8]
